One subsystem of Prevotella_sp._TF2-5_[PrespTF25_FD]-draft (thh32/MiMiC2), a genome-scale metabolic model of Prevotella sp.: 4 reactions and 2 genes.

reaction | equation | compartment | EC | gene rule | PMID
3-methyl-2-oxobutanoate:NAD+ oxidoreductase (CoA-mehtylpropanoylating) | NAD + CoA + 3-Methyl-2-oxobutanoate → CO2 + NADH + Isobutyryl-CoA | cytosol | 1.2.1.25 | scaffold00010_136544_137620 | -
4-methyl-2-oxopentanoate:NAD+ oxidoreductase (CoA-mehtylpropanoylating) | NAD + CoA + 4MOP → CO2 + NADH + Isovaleryl-CoA | cytosol | 1.2.1.25 | scaffold00010_136544_137620 | -
(S)-3-methyl-2-oxopentanoate:NAD+ 2-oxidoreductase (CoA-methylbutanoylating) | NAD + CoA + 3MOP → CO2 + NADH + 2-Methylbutyryl-CoA | cytosol | 1.2.1.25 | scaffold00010_136544_137620 | -
3-Methylcrotonoyl-CoA:carbon-dioxide ligase (ADP-forming) | ATP + H2CO3 + Dimethylacryloyl-CoA → H+ + ADP + Phosphate + 3-Methylglutaconyl-CoA | cytosol | 6.4.1.4 | scaffold00009_44109_42538 | -

Subsystem: L-leucine degradation I